ABC transporters - Escherichia coli O157:H7 Xuzhou21 (EHEC)
KEGG pathway elx02010
Organism: Escherichia coli O157:H7 Xuzhou21 (EHEC) (Prokaryotes > Bacteria > Enterobacteria > Escherichia)
Derived from the reference map by orthology, which does not show that the pathway is active here.
Class: Environmental Information Processing > Membrane transport

[Interactions and regulation (reference wiring, genes placed by orthology)]
- Sulfate/Thiosulfate is linked to the complex of CDCO157_3058 [cysA] + cysW + CDCO157_3060 [cysU] + CDCO157_3061 [cysP] (relation type not given).
- Orthophosphate is linked to the complex of CDCO157_4397 [pstB] + pstA + pstC + CDCO157_4400 [pstS] (relation type not given).
- L-Lysine/L-Arginine/L-Ornithine is linked to the complex of CDCO157_2958 [argT] + CDCO157_2956 [hisQ] + CDCO157_2955 [hisM] + CDCO157_2954 [hisP] (relation type not given).
- L-Glutamine is linked to the complex of glnQ + glnP + glnH (relation type not given).
- Orthophosphoric monoester is linked to the complex of CDCO157_4773 [phnC] + CDCO157_4771 [phnE] + CDCO157_4772 [phnD] (relation type not given).
- L-Histidine is linked to the complex of CDCO157_2954 [hisP] + CDCO157_2956 [hisQ] + CDCO157_2955 [hisM] + CDCO157_2957 [hisJ] (relation type not given).
- Taurine is linked to the complex of tauB + CDCO157_0409 [tauC] + tauA (relation type not given).
- Alkanesulfonate is linked to the complex of ssuB + ssuC + CDCO157_0995 [ssuA] (relation type not given).
- L-Arginine is linked to the complex of artP + CDCO157_0921 [artQ] + artM + CDCO157_0922 [artI] + CDCO157_0919 [artJ] (relation type not given).
- L-Glutamate/L-Aspartate is linked to the complex of CDCO157_0676 [gltL] + CDCO157_0678 [gltJ] + CDCO157_0677 [gltK] + CDCO157_0679 [gltI] (relation type not given).
- Spermidine/Putrescine is linked to the complex of potA + potB + potC + potD (relation type not given).
- Thiamine is linked to the complex of thiQ + thiP + tbpA (relation type not given).
- Fe3+ is linked to the complex of fbpC + CDCO157_0402 [afuB] + CDCO157_0403 [afuA] (relation type not given).
- Molybdate is linked to the complex of CDCO157_0768 [modF] + modC + modB + modA (relation type not given).
- L-Cystine is linked to the complex of CDCO157_2455 [tcyC] + CDCO157_2456 [tcyB] + CDCO157_2457 [tcyA] (relation type not given).
- L-Amino acid is linked to the complex of CDCO157_3882 [aapP] + CDCO157_3881 [aapM] + CDCO157_3880 [aapQ] + CDCO157_3879 [aapJ] (relation type not given).
- Putrescine is linked to the complex of CDCO157_0913 [potI] + potG + CDCO157_0910 [potF] + CDCO157_0912 [potH] (relation type not given).
- Maltose/Maltodextrin is linked to the complex of CDCO157_4701 [malK]/CDCO157_1813 [msmX] + malG + malF + malE (relation type not given).
- Betaine/Choline/L-Proline is linked to the complex of CDCO157_3301 [proV] + CDCO157_3302 [proW] + proX (relation type not given).
- Betaine/Choline/L-Proline is linked to the complex of CDCO157_2779 [opuA] + CDCO157_2778 [opuBD]/CDCO157_2780 [opuBD] + CDCO157_2781 [opuC] (relation type not given).
- Galactose oligosaccharide/Cyclomaltodextrin/Maltodextrin is linked to CDCO157_4701 [malK]/CDCO157_1813 [msmX] (relation type not given).
- L-Valine/L-Leucine/L-Isoleucine is linked to the complex of livF + livG + livM + CDCO157_4041 [livH] + CDCO157_4042 [livK]/CDCO157_4046 [livK] (relation type not given).
- Melibiose/Raffinose/Isomaltotriose is linked to CDCO157_1813 [msmX] (relation type not given).
- Mannitol/D-Sorbitol is linked to CDCO157_4701 [malK]/CDCO157_1813 [msmX] (relation type not given).
- D-Methionine is linked to the complex of metN + CDCO157_0199 [metI] + metQ/CDCO157_4329 [metQ] (relation type not given).
- Sucrose/Maltose/alpha,alpha-Trehalose is linked to CDCO157_1813 [msmX] (relation type not given).
- Oligopeptide is linked to the complex of CDCO157_1676 [oppF] + oppD + CDCO157_1674 [oppC] + oppB + CDCO157_1672 [oppA]/CDCO157_1825 [oppA] (relation type not given).
- Dipeptide/Heme/5-Aminolevulinate is linked to the complex of dppF + dppD + CDCO157_4160 [dppC] + CDCO157_4161 [dppB] + CDCO157_4162 [dppA] (relation type not given).
- alpha,alpha-Trehalose/Maltose is linked to CDCO157_4701 [malK] (relation type not given).
- Glutathione is linked to the complex of CDCO157_0882 [gsiA] + CDCO157_0885 [gsiD] + CDCO157_0884 [gsiC] + CDCO157_0883 [gsiB] (relation type not given).
- Nickel(2+) is linked to the complex of nikE + nikD + nikC + CDCO157_4081 [nikB] + CDCO157_4080 [nikA] (relation type not given).
- Cellobiose is linked to CDCO157_1813 [msmX] (relation type not given).
- alpha-1,5-L-Arabinobiose/alpha-1,5-L-Arabinotriose/alpha-1,5-L-Arabinotetraose is linked to CDCO157_1813 [msmX] (relation type not given).
- Chitobiose is linked to CDCO157_1813 [msmX] (relation type not given).
- Phospholipid is linked to the complex of CDCO157_3815 [mlaF] + CDCO157_3814 [mlaE] + CDCO157_3812 [mlaC] + CDCO157_3813 [mlaD] + CDCO157_3811 [mlaB] (relation type not given).
- D-Glucose/D-Mannose is linked to CDCO157_1813 [msmX] (relation type not given).
- L-Arabinose is linked to the complex of araG + CDCO157_2442 [araF] (relation type not given).
- Methyl beta-D-galactoside is linked to the complex of CDCO157_2804 [mglA] + mglC + CDCO157_2805 [mglB] (relation type not given).
- D-Xylose is linked to the complex of CDCO157_4187 [xylG] + CDCO157_4188 [xylH] + xylF (relation type not given).
- AI-2/D-Ribose/D-Xylose is linked to the complex of CDCO157_4427 [rbsA]/CDCO157_4757 [rbsA] + rbsC/CDCO157_4756 [rbsC] + CDCO157_4429 [rbsB]/CDCO157_4755 [rbsB] (relation type not given).
- D-Galactofuranose is linked to the complex of CDCO157_4891 [ytfQ] + CDCO157_4892 [ytfR] + CDCO157_4893 [ytfT]/CDCO157_4894 [ytfT] (relation type not given).
- sn-Glycerol 3-phosphate is linked to the complex of ugpC + CDCO157_4034 [ugpE] + CDCO157_4035 [ugpA] + CDCO157_4036 [ugpB] (relation type not given).

[Genes]
- CDCO157_3061: thiosulfate transporter subunit [K02048]
- CDCO157_4582: sulfate transporter subunit [K23163]
- CDCO157_3060: sulfate/thiosulfate transporter subunit [K02046]
- cysW (CDCO157_3059): sulfate/thiosulfate transporter permease subunit [K02047]
- CDCO157_3058: sulfate/thiosulfate transporter subunit [K02045; EC 7.3.2.3]
- tauA (CDCO157_0407): taurine transporter substrate binding subunit [K15551]
- CDCO157_0409: taurine transporter subunit [K15552]
- tauB (CDCO157_0408): taurine transporter ATP-binding subunit [K10831; EC 7.6.2.7]
- CDCO157_0995: alkanesulfonate transporter substrate-binding subunit [K15553]
- ssuC (CDCO157_0993): alkanesulfonate transporter permease subunit [K15554]
- ssuB (CDCO157_0992): aliphatic sulfonates transport ATP-binding subunit [K15555; EC 7.6.2.14]
- modA (CDCO157_0771): molybdate transporter periplasmic protein [K02020]
- modB (CDCO157_0772): molybdate ABC transporter permease protein [K02018]
- modC (CDCO157_0773): molybdate transporter ATP-binding protein [K02017; EC 7.3.2.5]
- CDCO157_0768: putative molybdenum transport ATP-binding protein ModF [K05776]
- CDCO157_0403: putative periplasmic-iron-binding protein [K02012]
- CDCO157_0402: putative ferric transport system permease [K02011]
- fbpC (CDCO157_0401): ferric transporter ATP-binding subunit [K02010; EC 7.2.2.7]
- tbpA (CDCO157_0071): thiamine transporter substrate binding subunit [K02064]
- thiP (CDCO157_0070): thiamine transporter membrane protein [K02063]
- thiQ (CDCO157_0069): thiamine transporter ATP-binding subunit [K02062; EC 7.6.2.15]
- potD (CDCO157_1434): spermidine/putrescine ABC transporter periplasmic substrate-binding protein [K11069]
- potC (CDCO157_1435): spermidine/putrescine ABC transporter membrane protein [K11070]
- potB (CDCO157_1502): spermidine/putrescine ABC transporter membrane protein [K11071]
- potA (CDCO157_1503): putrescine/spermidine ABC transporter ATPase protein [K11072; EC 7.6.2.11]
- CDCO157_0910: putrescine transporter subunit: periplasmic-binding component of ABC superfamily [K11073]
- CDCO157_0913: putrescine transporter subunit: membrane component of ABC superfamily [K11074]
- CDCO157_0912: putrescine transporter subunit: membrane component of ABC superfamily [K11075]
- potG (CDCO157_0911): putrescine transporter ATP-binding subunit [K11076; EC 7.6.2.16]
- proX (CDCO157_3303): glycine betaine transporter periplasmic subunit [K02002]
- CDCO157_3302: glycine betaine transporter membrane protein [K02001]
- CDCO157_3301: glycine betaine transporter ATP-binding subunit [K02000; EC 7.6.2.9]
- CDCO157_2781: putative transport system permease protein [K05845]
- CDCO157_2778: putative transport system permease protein [K05846]
- CDCO157_2780: putative transport system permease protein [K05846]
- CDCO157_2779: putative ATP-binding component of a transport system [K05847; EC 7.6.2.9]
- malE (CDCO157_4700): maltose ABC transporter periplasmic protein [K10108]
- malF (CDCO157_4699): maltose transporter membrane protein [K10109]
- malG (CDCO157_4698): maltose transporter permease [K10110]
- CDCO157_4701: maltose/maltodextrin transporter ATP-binding protein [K10111; EC 7.5.2.-]
- CDCO157_1813: putative ATP-binding component of a transport system [K10112; EC 7.5.2.-]
- CDCO157_3182: putative LACI-type transcriptional regulator [K23545]
- CDCO157_3180: putative transport system permease protein [K23546]
- CDCO157_3181: putative ATP-binding component of a transport system [K23547]
- CDCO157_3812: hypothetical protein [K07323]
- CDCO157_3813: hypothetical protein [K02067]
- CDCO157_3814: hypothetical protein [K02066]
- CDCO157_3811: hypothetical protein [K07122]
- CDCO157_3815: putative ABC transporter ATP-binding protein YrbF [K02065]
- CDCO157_4429: D-ribose transporter subunit RbsB [K10439]
- CDCO157_4755: putative carbohydrate binding protein [K10439]
- rbsC (CDCO157_4428): ribose ABC transporter permease protein [K10440]
- CDCO157_4756: putative carbohydrate ABC transport system permease [K10440]
- CDCO157_4427: D-ribose transporter ATP binding protein [K10441; EC 7.5.2.7]
- CDCO157_4757: putative ATP-binding component of sugar ABC transporter [K10441; EC 7.5.2.7]
- CDCO157_4426: D-ribose pyranase [K06726; EC 5.4.99.62]
- CDCO157_2442: L-arabinose-binding periplasmic protein [K10537]
- araG (CDCO157_2441): L-arabinose transporter ATP-binding protein [K10539; EC 7.5.2.12]
- CDCO157_4891: putative LACI-type transcriptional regulator [K23508]
- CDCO157_4893: putative transport system permease protein [K23509]
- CDCO157_4894: inner membrane ABC transporter permease protein YjfF [K23509]
- CDCO157_4892: putative ATP-binding component of a transport system [K10820; EC 7.5.2.9]
- CDCO157_2805: galactose-binding transport protein [K10540]
- mglC (CDCO157_2803): beta-methylgalactoside transporter inner membrane component [K10541]
- CDCO157_2804: galactose/methyl galaxtoside transporter ATP-binding protein [K10542; EC 7.5.2.11]
- xylF (CDCO157_4186): D-xylose transporter subunit XylF [K10543]
- CDCO157_4188: putative membrane component of xylose transport system [K10544]
- CDCO157_4187: xylose transporter ATP-binding subunit [K10545; EC 7.5.2.10]
- CDCO157_4036: glycerol-3-phosphate transporter periplasmic binding protein [K05813]
- CDCO157_4035: glycerol-3-phosphate transporter permease [K05814]
- CDCO157_4034: glycerol-3-phosphate transporter membrane protein [K05815]
- ugpC (CDCO157_4033): glycerol-3-phosphate transporter ATP-binding subunit [K05816; EC 7.6.2.10]
- CDCO157_4400: phosphate ABC transporter periplasmic substrate-binding protein PstS [K02040]
- pstC (CDCO157_4399): phosphate transporter permease subunit PstC [K02037]
- pstA (CDCO157_4398): phosphate transporter permease subunit PtsA [K02038]
- CDCO157_4397: phosphate transporter subunit [K02036; EC 7.3.2.1]
- CDCO157_4772: periplasmic binding protein component of Pn transporter [K02044]
- CDCO157_4771: membrane channel protein component of Pn transporter [K02042]
- CDCO157_4773: phosphonate/organophosphate ester transporter subunit [K02041; EC 7.3.2.2]
- CDCO157_2958: lysine-, arginine-, ornithine-binding periplasmic protein [K10013]
- CDCO157_2955: histidine transport system membrane protein M [K10015]
- CDCO157_2956: histidine transport system permease protein [K10016]
- CDCO157_2954: histidine/lysine/arginine/ornithine transporter subunit [K10017; EC 7.4.2.1]
- CDCO157_2957: histidine transport system histidine-binding periplasmic protein [K10014]
- glnH (CDCO157_0867): glutamine ABC transporter periplasmic protein [K10036]
- glnP (CDCO157_0866): glutamine ABC transporter permease protein [K10037]
- glnQ (CDCO157_0865): glutamine ABC transporter ATP-binding protein [K10038; EC 7.4.2.1]
- CDCO157_0919: arginine 3rd transport system periplasmic binding protein [K09996]
- CDCO157_0922: arginine 3rd transport system periplasmic binding protein [K09997]
- artM (CDCO157_0920): arginine transporter permease subunit ArtM [K09998]
- CDCO157_0921: arginine transporter permease subunit ArtQ [K09999]
- artP (CDCO157_0923): arginine transporter ATP-binding subunit [K10000; EC 7.4.2.1]
- CDCO157_0679: glutamate and aspartate transporter subunit [K10001]
- CDCO157_0677: glutamate/aspartate transport system permease [K10002]
- CDCO157_0678: glutamate/aspartate transport system permease [K10003]
- CDCO157_0676: ATP-binding protein of glutamate/aspartate transport system [K10004; EC 7.4.2.1]
- CDCO157_3879: putative periplasmic binding transport protein [K09969]
- CDCO157_3880: putative transport system permease protein [K09970]
- CDCO157_3881: putative transport system permease protein [K09971]
- CDCO157_3882: putative ATP-binding component of a transport system [K09972; EC 7.4.2.1]
- CDCO157_2457: cystine transporter subunit [K02424]
- CDCO157_2456: putative transport system permease protein [K10009]
- CDCO157_2455: putative amino-acid ABC transporter ATP-binding protein YecC [K10010; EC 7.4.2.1]
- CDCO157_4042: periplasmic binding protein of high-affinity leucine-specific transport system [K01999]
- CDCO157_4046: periplasmic binding protein of high-affinity amino acid transport system [K01999]
- CDCO157_4041: branched-chain amino acid transporter permease subunit LivH [K01997]
- livM (CDCO157_4040): leucine/isoleucine/valine transporter permease subunit [K01998]
- livG (CDCO157_4039): leucine/isoleucine/valine transporter ATP-binding subunit [K01995]
- livF (CDCO157_4038): leucine/isoleucine/valine transporter ATP-binding subunit [K01996]
- metQ (CDCO157_0198): DL-methionine transporter substrate-binding subunit [K02073]
- CDCO157_4329: cytoplasmic membrane lipoprotein-28 [K02073]
- CDCO157_0199: DL-methionine transporter permease subunit [K02072]
- metN (CDCO157_0200): DL-methionine transporter ATP-binding subunit [K02071]
- CDCO157_1672: oligopeptide transport periplasmic binding protein [K15580]
- CDCO157_1825: putative transport periplasmic protein [K15580]
- oppB (CDCO157_1673): oligopeptide transporter permease [K15581]
- CDCO157_1674: hypothetical protein [K15582]
- oppD (CDCO157_1675): oligopeptide transporter ATP-binding component [K15583]
- CDCO157_1676: hypothetical protein [K10823]
- CDCO157_4162: dipeptide transport protein [K12368]
- CDCO157_4161: dipeptide transporter permease DppB [K12369]
- CDCO157_4160: dipeptide transporter [K12370]
- dppD (CDCO157_4159): dipeptide transporter ATP-binding subunit [K12371]
- dppF (CDCO157_4158): dipeptide transporter ATP-binding subunit [K12372]
- CDCO157_1791: peptide transport-like protein [K19226]
- CDCO157_1790: peptide transport permease protein [K19227]
- CDCO157_1789: peptide transport permease protein [K19228]
- CDCO157_1788: putative ATP-binding protein of peptide transport system [K19229]
- CDCO157_1787: putative ATP-binding protein of peptide transport system [K19230]
- CDCO157_4080: periplasmic binding protein for nickel [K15584]
- CDCO157_4081: nickel transporter permease NikB [K15585]
- nikC (CDCO157_4082): nickel transporter permease NikC [K15586]
- nikD (CDCO157_4083): nickel transporter ATP-binding protein NikD [K15587; EC 7.2.2.11]
- nikE (CDCO157_4084): nickel transporter ATP-binding protein NikE [K10824; EC 7.2.2.11]
- CDCO157_0883: putative transport protein [K13889]
- CDCO157_0884: putative transport system permease protein [K13890]
- CDCO157_0885: putative transport system permease protein [K13891]
- CDCO157_0882: glutathione transporter ATP-binding protein [K13892]
- CDCO157_2832: hypothetical protein [K13893]
